NT5011 (franciscozorrilla/melanie_screen_GEMs), a genome-scale metabolic model of an organism or community that the file does not name: subsystems with one or two reactions
The model file names no subsystems; reactions are grouped by the subsystem or pathway that their identifiers have in BiGG, VMH, KEGG or MetaCyc, so a group may be only a fragment of its pathway.

- (R)-3-Hydroxydodecanoyl-[acyl-carrier protein] + CoA ⇌ Acyl carrier protein + (R)-3-Hydroxydodecanoyl-CoA in the cytosol. 3 Hydroxyacyl ACPCoA Transacylase, no gene assigned.
- 3-Oxododecanoyl-CoA + H+ + NADPH ⇌ NADP+ + (R)-3-Hydroxydodecanoyl-CoA in the cytosol. R  Hydroxyacyl CoANADP oxidoreductase, no gene assigned.
Subsystem: PHAs Metabolism

- CoA + 3-Oxoadipyl-CoA → Acetyl-CoA + Succinyl-CoA in the cytosol. 3-oxoadipyl-CoA thiolase (EC 2.3.1.174), encoded by NZ_LR027880_1_613.
Subsystem: Benzoate degradation

- 2 H2O + Alpha-L-Arabinan (3 subunits) → 3 L-Arabinose in the extracellular space. Alpha-N-arabinofuranosidase, encoded by NZ_LR027880_1_2324.
Subsystem: Pentose and glucuronate interconversions

- DAMP + DATP ⇌ 2 DADP in the cytosol. Adenylate kinase (d form), encoded by NZ_LR027880_1_3524.
- ATP + H+ + Sulfate → Adenosine 5'-phosphosulfate + Diphosphate in the cytosol. Sulfate adenylyltransferase (EC 2.7.7.4), encoded by NZ_LR027880_1_3369 and NZ_LR027880_1_3370.
Subsystem: Nucleotides

- 5-amino-1-(5-phospho-D-ribosyl)imidazole + 2 H+ → 4-Amino-5-hydroxymethyl-2-methylpyrimidine + Glycolaldehyde + Phosphate in the cytosol. 4 amino 5 hydroxymethyl 2 methylpyrimidine synthetase, encoded by NZ_LR027880_1_3059.
Subsystem: Thiamine metabolism

- 5-amino-1-(5-phospho-D-ribosyl)imidazole + CO2 ⇌ 5-amino-1-(5-phospho-D-ribosyl)imidazole-4-carboxylate + H+ in the cytosol. Phosphoribosylaminoimidazole carboxylase (EC 4.1.1.21), encoded by NZ_LR027880_1_1032.
Subsystem: IMP Biosynthesis

- 2-Oxoglutarate + D-Alanine ⇌ D-Glutamate + Pyruvate in the cytosol. D-alanine transaminase (EC 2.6.1.21), no gene assigned.
Subsystem: Stickland Reaction

- D-Glyceraldehyde + H+ + NADPH → Glycerol + NADP+ in the cytosol. Alcohol dehydrogenase  glycerol  NADP (EC 1.1.1.72), encoded by NZ_LR027880_1_3706 or NZ_LR027880_1_4033.
Subsystem: Glycerolipid metabolism

- Chorismate + Ammonium → Anthranilate + H+ + H2O + Pyruvate in the cytosol. Anthranilate synthase 2 (EC 4.1.3.27), encoded by NZ_LR027880_1_1541 and NZ_LR027880_1_1542.
Subsystem: Phenylalanine, tyrosine and tryptophan biosynthesis

- Beta-Alanine + Pyruvate ⇌ L-Alanine + Malonate semialdehyde in the cytosol. B alanine pyruvate aminotransferase (EC 2.6.1.18), no gene assigned.
Subsystem: beta-Alanine metabolism

- Dethiobiotin + 2 Sulfur → Biotin + H+ + Hydrogen sulfide in the cytosol. Biotin synthase (EC 2.8.1.6), encoded by NZ_LR027880_1_51.
Subsystem: Coenzymes and prosthetic groups

- Phosphate + Cellobiose ⇌ D-Glucose 1-phosphate + D-Glucose in the cytosol. Cellobiose phosphorylase (EC 2.4.1.20), encoded by NZ_LR027880_1_815.
- 124 H2O + Celluose (n=500 repeating units, beta-1,4 glc) → 125 Cellulose (n=4 repeating units) in the extracellular space. Endoglucanase (beta-1,4 glc) (extracellular), encoded by NZ_LR027880_1_2641.
Subsystem: Cellulose Metabolism

- ATP + Deoxyadenosine → ADP + DAMP + H+ in the cytosol. Deoxyadenosine kinase (EC 2.7.1.76), no gene assigned.
Subsystem: Purine metabolism

- CoA + 2 H2O + 1,2-Dihydroxy-1,2-dihydrophenylacetyl-CoA → (3S)-3-Hydroxyadipyl-CoA + Acetyl-CoA + H+ + H2 in the cytosol. 1,2-Dihydroxy-1,2-dihydrophenylacetyl-CoA Hydratase/Isomerase/Ketothiolase complex, no gene assigned.
Subsystem: Phenylacetyl-CoA pathway

- GTP + 3 H2O → Formate + 2 H+ + Diphosphate + 2 5 Diamino 6 hydroxy 4 5 phosphoribosylamino pyrimidine in the cytosol. GTP cyclohydrolase II, encoded by NZ_LR027880_1_368.
- H+ + H2O + 2 5 Diamino 6 hydroxy 4 5 phosphoribosylamino pyrimidine → 5-Amino-6-(5'-phosphoribosylamino)uracil + Ammonium in the cytosol. Diaminohydroxyphosphoribosylaminopyrimidine deaminase, encoded by NZ_LR027880_1_366.
Subsystem: Riboflavin metabolism

- D-Fructose 1-phosphate ⇌ Dihydroxyacetone phosphate + D-Glyceraldehyde in the cytosol. D Fructose 1 phosphate D glyceraldehyde 3 phosphate lyase (EC 4.1.2.13), encoded by NZ_LR027880_1_568.
- NAD+ + D-Sorbitol → D-Fructose + H+ + NADH in the cytosol. D sorbitol dehydrogenase  D fructose producing (EC 1.1.1.15), no gene assigned.
Subsystem: Fructose and mannose metabolism

- 2 Flavodoxin semi oxidized + NADPH → 2 Flavodoxin reduced + H+ + NADP+ in the cytosol. Flavodoxin reductase (NADPH), no gene assigned.
Subsystem: Iron uptake and metabolism

- 2 Glyoxylate + H+ → 2-Hydroxy-3-oxopropanoate + CO2 in the cytosol. Glyoxalate carboligase (EC 4.1.1.47), encoded by NZ_LR027880_1_781 and NZ_LR027880_1_919.
- ATP + (R)-Glycerate → 3-Phospho-D-glycerate + ADP + H+ in the cytosol. Glycerate kinase (EC 2.7.1.31), encoded by NZ_LR027880_1_2819.
Subsystem: Glyoxylate Metabolism

- 1124 H2O + Glycogen (n=1500 repeat units) (glc alpha 1,4/6 glc) → 750 D-Glucose + 375 Maltose in the extracellular space. Glycogen hydrolysis by samylases, encoded by NZ_LR027880_1_543.
Subsystem: Glycogen Metabolism

- 2 Reduced glutathione + Hydrogen peroxide → Oxidized glutathione + 2 H2O in the cytosol. Glutathione peridoxase (EC 1.11.1.9), encoded by NZ_LR027880_1_242.
Subsystem: Glutathione metabolism

- 2 H+ + NADH + Hydroxylamine → H2O + NAD+ + Ammonium in the cytosol. Hydroxylamine reductase (EC 1.7.99.1), encoded by NZ_LR027880_1_834.
Subsystem: Nitrite metabolism

- Acetyl-CoA + 20 H+ + 7 Malonyl-CoA + 14 NADPH → 7 CO2 + 8 CoA + 6 H2O + Hexadecanoate (n-C16:0) + 14 NADP+ in the cytosol. B-ketoacyl synthetase (palmitate, n-C16:0) (EC 2.3.1.85), encoded by (NZ_LR027880_1_311 and NZ_LR027880_1_312 and NZ_LR027880_1_313) or (NZ_LR027880_1_311 and NZ_LR027880_1_312 and NZ_LR027880_1_313 and NZ_LR027880_1_314).
Subsystem: Fatty acid elongation

- H2O + Laminaribiose → 2 D-Glucose in the cytosol. Laminaribiase, encoded by NZ_LR027880_1_1511 or NZ_LR027880_1_2693.
Subsystem: Laminarine Metabolism

- 2-C-methyl-D-erythritol 2,4-cyclodiphosphate + H+ + Ferredoxin (reduced form 4:2) → 1-hydroxy-2-methyl-2-(E)-butenyl 4-diphosphate + H2O + Ferredoxin (oxidized form 4:2) in the cytosol. 2C-methyl-D-erythritol 2,4 cyclodiphosphate dehydratase, encoded by NZ_LR027880_1_2111.
- D-4'-Phosphopantothenate + CTP + L-Cysteine → N-((R)-4-Phosphopantothenoyl)-L-cysteine + CDP + H+ + Phosphate in the cytosol. Phosphopantothenate-cysteine ligase (EC 6.3.2.5), encoded by NZ_LR027880_1_3251.
Subsystem: Vitamins and Cofactor Biosynthesis

- D-Glucose 6-phosphate → 1D-myo-Inositol 1-phosphate in the cytosol. Myo Inositol 1 phosphate synthase (EC 5.5.1.4), no gene assigned.
Subsystem: Inositol phosphate metabolism

- CoA + Malonate semialdehyde + NAD+ → Acetyl-CoA + CO2 + NADH in the cytosol. Methylmalonate-semialdehyde dehydrogenase (malonic semialdehyde) (EC 1.2.1.27), no gene assigned.
Subsystem: Inositol Metabolism

- H+ + Nicotinate + 5-Phospho-alpha-D-ribose 1-diphosphate → Nicotinate D-ribonucleotide + Diphosphate in the cytosol. NAPRTase (EC 2.4.2.11), encoded by NZ_LR027880_1_1451.
Subsystem: Nicotinate and nicotinamide metabolism

- ATP + H2O → ADP + H+ + Phosphate in the cytosol. Nucleoside-triphosphatase (ATP) (EC 3.6.4.9), encoded by NZ_LR027880_1_1381 or NZ_LR027880_1_2853 or NZ_LR027880_1_559.
- ATP + H2O → ADP + H+ + Phosphate in the cytosol. ATP maintenance requirement (EC 3.6.1.15, 3.6.1.3, 3.6.1.5), spontaneous (no gene).
Subsystem: Biomass and maintenance functions

- 5 H+ + Nitrite + 2 Ferredoxin (reduced form 4:2) → H2O + 2 Ferredoxin (oxidized form 4:2) + Hydroxylamine in the cytosol. Nitrite Reductase (hydroxylamine forming), no gene assigned.
Subsystem: Nitrate Reduction Pathway

- Acetoacetate + Succinyl-CoA → Acetoacetyl-CoA + Succinate in the cytosol. 3-oxoacid CoA-transferase (Succinyl-CoA: acetoacetate) (EC 2.8.3.5), encoded by NZ_LR027880_1_397.
- ATP + Phosphate + Pyruvate → AMP + H+ + Phosphoenolpyruvate + Diphosphate in the cytosol. Pyruvate,phosphate dikinase. (EC 2.7.9.1), encoded by NZ_LR027880_1_2616.
Subsystem: Central Metabolism

- ATP [cytosol] + H2O [cytosol] + Ornithine [extracellular space] → ADP [cytosol] + H+ [cytosol] + Ornithine [cytosol] + Phosphate [cytosol]. Ornithine transport via ABC system (EC 3.6.3.21), encoded by NZ_LR027880_1_1456 or (NZ_LR027880_1_199 and NZ_LR027880_1_201).
Subsystem: ORN transport

- ATP + Bicarbonate + Pyruvate → ADP + H+ + Oxaloacetate + Phosphate in the cytosol. Pyruvate carboxylase (EC 6.4.1.1), encoded by NZ_LR027880_1_2069 or NZ_LR027880_1_2071.
Subsystem: TCA cycle

- CoA + FMN + H+ + Pyruvate → Acetyl-CoA + CO2 + Reduced FMN in the cytosol. PDH2, encoded by NZ_LR027880_1_55 and NZ_LR027880_1_56.
Subsystem: Glycolysis

- H2 + O2 + Phenylacetyl-CoA → 1,2-Dihydroxy-1,2-dihydrophenylacetyl-CoA in the cytosol. Phenylacetyl-CoA oxygenase/reductase, encoded by NZ_LR027880_1_1994 and NZ_LR027880_1_2951.
Subsystem: Phenylalanine metabolism

- ATP + Bicarbonate + Propanoyl-CoA → ADP + H+ + (S)-Methylmalonyl-CoA + Phosphate in the cytosol. Propionyl-CoA carboxylase (EC 6.4.1.3), encoded by NZ_LR027880_1_2073.
Subsystem: Propanoate metabolism

- ATP + Diphosphate → ADP + Inorganic triphosphate in the cytosol. Polyphosphate kinase, encoded by NZ_LR027880_1_1026 or NZ_LR027880_1_2105 or NZ_LR027880_1_63.
- ATP + Phosphate → ADP + Diphosphate in the cytosol. Polyphosphate kinase, encoded by NZ_LR027880_1_1026 or NZ_LR027880_1_63.
Subsystem: Respiration

- ATP + 2-(Formamido)-N1-(5-phospho-D-ribosyl)acetamidine → ADP + 5-amino-1-(5-phospho-D-ribosyl)imidazole + H+ + Phosphate in the cytosol. Phosphoribosylaminoimidazole synthetase (EC 6.3.3.1), encoded by NZ_LR027880_1_1033.
- 2 H2O + O2 + Urate → Allantoin + CO2 + Hydrogen peroxide in the cytosol. Uricase (EC 1.7.3.3), no gene assigned.
Subsystem: Nucleotides and nucleic acids

- H2O + Raffinose → D-Fructose + Melibiose in the cytosol. Raffinose hydrolyzing enzyme (EC 3.2.1.26), encoded by NZ_LR027880_1_1741 or NZ_LR027880_1_3926.
Subsystem: Raffinose Metabolism

- H2O + Raffinose → D-Fructose + Melibiose in the periplasm. Raffinose hydrolase (EC 3.2.1.26), encoded by NZ_LR027880_1_1741.
Subsystem: Alternate Carbon source

- H+ [extracellular space] + D-Sorbitol [extracellular space] → H+ [cytosol] + D-Sorbitol [cytosol]. D sorbitol transport in via proton symport, encoded by NZ_LR027880_1_3735.
Subsystem: Secondary transporters

- H2O + Sucrose 6-phosphate → Phosphate + Sucrose in the cytosol. Sucrose-phosphate phosphatase (EC 3.1.3.24), encoded by NZ_LR027880_1_3436.
Subsystem: Glycogen and sucrose metabolism

- Pyruvate + L-Serine ⇌ L-Alanine + Hydroxypyruvate in the cytosol. Serine-pyruvate aminotransferase (EC 2.6.1.51), encoded by NZ_LR027880_1_1213.
Subsystem: Alanine, aspartate and glutamate metabolism

- Glyoxylate + L-Serine ⇌ Glycine + Hydroxypyruvate in the cytosol. Serine-glyoxilate aminotransferase (EC 2.6.1.45), encoded by NZ_LR027880_1_1213.
Subsystem: Glyoxylate and dicarboxylate metabolism

- ATP [cytosol] + H2O [cytosol] + Succinate [extracellular space] → ADP [cytosol] + H+ [cytosol] + Phosphate [cytosol] + Succinate [cytosol]. Succinate transport via ABC system, encoded by NZ_LR027880_1_2365.
Subsystem: SUCC transport

- Succinate [cytosol] + Plastoquinone [periplasm] → Fumarate [cytosol] + Plastoquinol [periplasm]. Succinate dehydrogenase (periplasm), encoded by NZ_LR027880_1_3372.
Subsystem: Photosynthesis

- DTDP-L-rhamnose + NADP+ ⇌ DTDP-4-dehydro-6-deoxy-L-mannose + H+ + NADPH in the cytosol. DTDP-4-dehydrorhamnose reductase (EC 1.1.1.133), encoded by NZ_LR027880_1_723.
Subsystem: Lipopolysaccharide biosynthesis

- Hydrogen peroxide + Reduced thioredoxin → 2 H2O + Oxidized thioredoxin in the cytosol. Hydrogen peroxide reductase (thioredoxin) (EC 1.11.1.16), encoded by NZ_LR027880_1_1670 or NZ_LR027880_1_242 or NZ_LR027880_1_302.
Subsystem: Cofactor and Prosthetic Group Metabolism

- 2-Oxoglutarate + L-Tryptophan ⇌ L-Glutamate + Indolepyruvate in the cytosol. Tryptophan transaminase (EC 2.6.1.27), encoded by NZ_LR027880_1_2780 or NZ_LR027880_1_3347.
Subsystem: Tryptophan metabolism